AGORA2 Propionibacterium sp 5 U 42AFAA: Propanoate metabolism
Organism: Propionibacterium sp 5 U 42AFAA
7 reactions and 8 genes.
Reactions are grouped by the subsystem they have in other AGORA2 strains.

1. Acetoacetyl Coenzyme A:Acetate Coa-Transferase, EC 6.2.1.16
   Acetoacetate + ATP + CoA → Acetoacetyl-CoA + AMP + Diphosphate  (cytoplasm)
   Genes: unknown gene and (HMPREF1003_RS09460 or HMPREF1003_RS01895 or HMPREF1003_RS00985 or HMPREF1003_RS09135)

2. Methylmalonyl-CoA mutase, EC 5.4.99.2
   Succinyl-CoA ⇌ (R)-methylmalonyl-CoA(5-)  (cytoplasm)
   Genes: HMPREF1003_RS05890

3. methylmalonyl-CoA epimerase, EC 5.1.99.1
   (R)-methylmalonyl-CoA(5-) ⇌ (S)-methylmalonyl-CoA(5-)  (cytoplasm)

4. S 2 Methyl 3 oxopropanoyl CoA pyruvate carboxyltransferase
   (S)-methylmalonyl-CoA(5-) + Pyruvate ⇌ Oxaloacetate + Propanoyl-CoA  (cytoplasm)

5. Phosphate acetyltransferase, EC 2.3.1.8
   phosphate + Propanoyl-CoA → CoA + Propanoyl phosphate  (cytoplasm)

6. Propionate kinase, EC 2.7.2.1
   ADP + Propanoyl phosphate ⇌ ATP + Propionate  (cytoplasm)

7. Acetate Coenzyme A Ligase (ADP-Forming), EC 6.2.1.13
   ATP + CoA + Propionate → ADP + phosphate + Propanoyl-CoA  (cytoplasm)
   Genes: (HMPREF1003_RS12675 or HMPREF1003_RS04530 or HMPREF1003_RS04525) and unknown gene

Genes: HMPREF1003_RS09460, HMPREF1003_RS01895, HMPREF1003_RS00985, HMPREF1003_RS09135, HMPREF1003_RS12675, HMPREF1003_RS04530, HMPREF1003_RS04525, HMPREF1003_RS05890